Teichoic acid biosynthesis - Bifidobacterium breve 689b
KEGG pathway bbrv00552
Organism: Bifidobacterium breve 689b (Prokaryotes > Bacteria > Actinomycetota > Bifidobacterium)
Derived from the reference map by orthology, which does not show that the pathway is active here.
Class: Metabolism > Glycan biosynthesis and metabolism

[Reactions]
di-trans,poly-cis-Undecaprenyl diphosphate => di-trans,poly-cis-Undecaprenyl phosphate. di-trans,poly-cis-Undecaprenyl diphosphate + H2O <=> di-trans,poly-cis-Undecaprenyl phosphate + Orthophosphate (R05627, EC 3.6.1.27). Catalysed by undecaprenyl-diphosphatase: B689b_1023.
UDP-N-acetyl-D-glucosamine + di-trans,poly-cis-Undecaprenyl phosphate => N-Acetyl-alpha-D-glucosaminyl-diphospho-ditrans,octacis-undecaprenol. UDP-N-acetyl-D-glucosamine + di-trans,poly-cis-Undecaprenyl phosphate <=> N-Acetyl-alpha-D-glucosaminyl-diphospho-ditrans,octacis-undecaprenol + UMP (R12859, EC 2.7.8.33). Catalysed by UDP-GlcNAc:undecaprenyl-phosphate/decaprenyl-phosphate GlcNAc-1-phosphate transferase: B689b_1507.
